Valine, leucine and isoleucine biosynthesis in Blastomonas sp. CACIA14H2
Subsystem of 1419876.0 (lanl/friendlyNets), a genome-scale metabolic model of Blastomonas sp. CACIA14H2. It holds 12 reactions and 13 genes.
The model file names no subsystems; reactions are grouped by the subsystem or pathway that their identifiers have in BiGG, VMH, KEGG or MetaCyc, so a group may be only a fragment of its pathway.

1. acetyl-CoA:3-methyl-2-oxobutanoate C-acetyltransferase (thioester-hydrolysing, carboxymethyl-forming), EC 2.3.3.13, 4.1.3.12
   H2O + Acetyl-CoA + 3-Methyl-2-oxobutanoate -> 2-Isopropylmalate + CoA + H+  (cytosol)
   Genes: ESZ86568.1

2. 2-Isopropylmalate hydro-lyase, EC 4.2.1.33
   2-Isopropylmalate <-> H2O + 2-Isopropylmaleate  (cytosol)
   Genes: ((ESZ88607.1 or ESZ87830.1 or ESZ87824.1) and (ESZ88605.1 or ESZ87831.1 or ESZ87825.1)) or ESZ88605.1 or ESZ87831.1 or ESZ87825.1 or ESZ88607.1 or ESZ87830.1 or ESZ87824.1

3. 3-Isopropylmalate hydro-lyase, EC 4.2.1.33
   3-Isopropylmalate <-> 2-Isopropylmaleate + H2O  (cytosol)
   Genes: ((ESZ88607.1 or ESZ87830.1 or ESZ87824.1) and (ESZ88605.1 or ESZ87831.1 or ESZ87825.1)) or ESZ88605.1 or ESZ87831.1 or ESZ87825.1 or ESZ88607.1 or ESZ87830.1 or ESZ87824.1

4. (R)-2,3-Dihydroxy-3-methylpentanoate:NADP+ oxidoreductase (isomerizing), EC 1.1.1.86
   2,3-Dihydroxy-3-methylvalerate + NADP <-> (R)-3-Hydroxy-3-methyl-2-oxopentanoate + NADPH + H+  (cytosol)
   Genes: ESZ86573.1

5. 3-Isopropylmalate:NAD+ oxidoreductase, EC 1.1.1.85
   NAD + 3-Isopropylmalate <-> 2-isopropyl-3-oxosuccinate + NADH + H+  (cytosol)
   Genes: ESZ85563.1

6. 2-Oxo-4-methyl-3-carboxypentanoate decarboxylation
   H+ + 2-isopropyl-3-oxosuccinate -> CO2 + 4MOP  (cytosol)

7. L-Isoleucine:NAD+ oxidoreductase(deaminating), EC 1.4.1.9
   H2O + NAD + L-Isoleucine <-> NADH + NH3 + H+ + 3MOP  (cytosol)
   Genes: ESZ86557.1

8. (R)-2,3-Dihydroxy-3-methylpentanoate hydro-lyase, EC 4.2.1.9
   2,3-Dihydroxy-3-methylvalerate -> H2O + 3MOP  (cytosol)
   Genes: ESZ85988.1

9. (2R,3S)-3-methylmalate:NAD+ oxidoreductase, EC 1.1.1.85
   NADH + CO2 + 2-Oxobutyrate <-> D-erythro-3-Methylmalate + NAD  (cytosol)
   Genes: ESZ85563.1

10. (R)-2,3-Dihydroxy-3-methylbutanoate:NADP+ oxidoreductase (isomerizing), EC 1.1.1.86
   NADP + 2,3-Dihydroxy-isovalerate <-> 2-Oxo-3-hydroxyisovalerate + NADPH + H+  (cytosol)
   Genes: ESZ86573.1

11. pyruvate:2-oxobutanoate acetaldehydetransferase (decarboxylating), EC 2.2.1.6
   Pyruvate + H+ + 2-Oxobutyrate -> 2-Aceto-2-hydroxybutanoate + CO2  (cytosol)
   Genes: ESZ86574.1 or ESZ86575.1

12. (S)-2-Aceto-2-hydroxybutanoate:NADP+ oxidoreductase (isomerizing), EC 1.1.1.86, 5.4.99.3
   2-Aceto-2-hydroxybutanoate -> (R)-3-Hydroxy-3-methyl-2-oxopentanoate  (cytosol)

Genes: ESZ86568.1, ESZ86573.1, ESZ88607.1, ESZ87830.1, ESZ87824.1, ESZ88605.1, ESZ87831.1, ESZ87825.1, ESZ85563.1, ESZ86557.1, ESZ85988.1, ESZ86574.1, ESZ86575.1